Path2Models BMID000000141469: Peptidoglycan biosynthesis
Organism: Streptococcus mutans serotype c (strain ATCC 700610 / UA159)
17 reactions and 26 genes.
The model assigns no subsystems; reactions are grouped by the KEGG pathway of their KEGG reaction, so a group may be only a fragment of its pathway. Arrows are two-way because the pipeline did not curate directions.

1. UDP-N-acetylmuramoyl-L-alanyl-D-glutamyl-meso-2,6-diaminoheptanedioate:D-alanyl-D-alanine ligase(ADP-forming), EC 6.3.2.10, 6.3.2.15
   H(+) + UDP-N-acetylmuramoyl-L-alanyl-D-glutamyl-6-carboxy-L-lysyl-D-alanyl-D-alanine + ADP + phosphate <-> UDP-N-acetylmuramoyl-L-alanyl-D-gamma-glutamyl-meso-2,6-diaminoheptanedioate(4-) + ATP + D-alanyl-D-alanine  (intracellular)
   Genes: SMU_603 or MetaCyc_GC7Z_591_MONOMER

2. D-alanine:D-alanine ligase (ADP-forming), EC 6.3.2.4
   H(+) + D-alanyl-D-alanine + ADP + phosphate <-> 2 D-alanine zwitterion + ATP  (intracellular)
   Genes: SMU_599 or MetaCyc_GC7Z_588_MONOMER

3. UDP-N-acetylmuramoyl-L-alanyl-D-glutamyl-L-lysine:alanyl-D-alanine ligase (ADP-forming), EC 6.3.2.10
   H(+) + ADP + UDP-N-acetyl-alpha-D-muramoyl-L-alanyl-gamma-D-glutamyl-L-lysyl-D-alanyl-D-alanine + phosphate <-> ATP + D-alanyl-D-alanine + UDP-N-acetylmuramoyl-L-alanyl-D-gamma-glutamyl-L-lysine(3-)  (intracellular)
   Genes: SMU_603

4. UDP-N-acetylmuramoyl-L-alanyl-D-glutamate:L-lysine gamma-ligase (ADP-forming), EC 6.3.2.7
   H(+) + ADP + UDP-N-acetylmuramoyl-L-alanyl-D-gamma-glutamyl-L-lysine(3-) + phosphate <-> ATP + L-lysinium(1+) + UDP-N-acetylmuramoyl-L-alanyl-D-glutamate(4-)  (intracellular)
   Genes: SMU_1677 or MetaCyc_GC7Z_1571_MONOMER

5. UDP-N-acetylmuramoyl-L-alanyl-D-glutamate:(L)-meso-2,6-diaminoheptanedioate gamma-ligase (ADP-forming), EC 6.3.2.13
   H(+) + UDP-N-acetylmuramoyl-L-alanyl-D-gamma-glutamyl-meso-2,6-diaminoheptanedioate(4-) + ADP + phosphate <-> ATP + meso-2,6-diaminopimelic acid dizwitterion + UDP-N-acetylmuramoyl-L-alanyl-D-glutamate(4-)  (intracellular)
   Genes: SMU_1429 or MetaCyc_GC7Z_1348_MONOMER or MetaCyc_GC7Z_1571_MONOMER

6. UDP-N-acetylmuramoyl-L-alanine:D-glutamate ligase(ADP-forming), EC 6.3.2.9
   H(+) + ADP + phosphate + UDP-N-acetylmuramoyl-L-alanyl-D-glutamate(4-) <-> UDP-N-acetylmuramoyl-L-alaninate(3-) + ATP + D-glutamate  (intracellular)
   Genes: SMU_548 or MetaCyc_GC7Z_540_MONOMER

7. UDP-N-acetylmuramate:L-alanine ligase (ADP-forming), EC 6.3.2.8
   H(+) + UDP-N-acetylmuramoyl-L-alaninate(3-) + ADP + phosphate <-> ATP + L-alanine zwitterion + UDP-N-acetyl-alpha-D-muramate  (intracellular)
   Genes: SMU_1731 or MetaCyc_GC7Z_1619_MONOMER

8. UDP-N-acetylmuramate:NADP+ oxidoreductase, EC 1.1.1.158
   H(+) + NADH(2-) + UDP-N-acetyl-3-O-(1-carboxylatovinyl)-alpha-D-glucosamine <-> UDP-N-acetyl-alpha-D-muramate + NAD(+)  (intracellular)
   Genes: SMU_972

9. UDP-N-acetylmuramate:NADP+ oxidoreductase, EC 1.1.1.158
   H(+) + UDP-N-acetyl-3-O-(1-carboxylatovinyl)-alpha-D-glucosamine + NADPH <-> NADP(+) + UDP-N-acetyl-alpha-D-muramate  (intracellular)
   Genes: SMU_972 or MetaCyc_GC7Z_925_MONOMER

10. undecaprenyl-diphosphate phosphohydrolase, EC 3.6.1.27
   H2O + Undecaprenyl diphosphate <-> H(+) + ditrans,octacis-undecaprenyl phosphate + phosphate  (intracellular)
   Genes: SMU_244 or MetaCyc_GC7Z_260_MONOMER

11. UDPMurAc(oyl-L-Ala-D-gamma-Glu-L-Lys-D-Ala-D-Ala):undecaprenyl-phosphate phospho-N-acetylmuramoyl-pentapeptide-transferase, EC 2.7.8.13
   undecaprenyldiphosphonato-N-acetylmuramoyl-L-alanyl-D-gamma-glutamyl-L-lysyl-D-alanyl-D-alanine + UMP(2-) <-> UDP-N-acetyl-alpha-D-muramoyl-L-alanyl-gamma-D-glutamyl-L-lysyl-D-alanyl-D-alanine + ditrans,octacis-undecaprenyl phosphate  (intracellular)
   Genes: SMU_456

12. UDP-N-acetylmuramoyl-L-alanyl-gamma-D-glutamyl-meso-2,6-diaminopimeloyl-D-alanyl-D-alanine:undecaprenyl-phosphate phospho-N-acetylmuramoyl-pentapeptide-transferase, EC 2.7.8.13
   UDP-N-acetylmuramoyl-L-alanyl-D-glutamyl-6-carboxy-L-lysyl-D-alanyl-D-alanine + ditrans,octacis-undecaprenyl phosphate <-> N-acetylmuramoyl-L-alanyl-D-glutamyl-meso-2,6-diaminopimelyl-D-alanyl-D-alanine-diphosphoundecaprenol + UMP(2-)  (intracellular)
   Genes: SMU_456 or MetaCyc_GC7Z_455_MONOMER

13. UDP-N-acetyl-D-glucosamine:undecaprenyl-diphospho-N-acetylmuramoyl-L-alanyl-gamma-D-glutamyl-meso-2,6-diaminopimeloyl-D-alanyl-D-alanine 4-beta-N-acetylglucosaminlytransferase, EC 2.4.1.227
   H(+) + N-acetylmuramoyl-L-alanyl-D-glutamyl-meso-2,6-diaminopimelyl-D-alanyl-D-alanine-diphosphoundecaprenyl-N-acetylglucosamine + UDP <-> N-acetylmuramoyl-L-alanyl-D-glutamyl-meso-2,6-diaminopimelyl-D-alanyl-D-alanine-diphosphoundecaprenol + UDP-N-acetyl-alpha-D-glucosamine(2-)  (intracellular)
   Genes: SMU_549 or MetaCyc_GC7Z_541_MONOMER

14. Phosphoenolpyruvate:UDP-N-acetyl-D-glucosamine 1-carboxyvinyl-transferase, EC 2.5.1.7
   UDP-N-acetyl-alpha-D-glucosamine(2-) + phosphoenolpyruvate <-> UDP-N-acetyl-3-O-(1-carboxylatovinyl)-alpha-D-glucosamine + phosphate  (intracellular)
   Genes: SMU_1525 or SMU_1572 or MetaCyc_GC7Z_1430_MONOMER or MetaCyc_GC7Z_1472_MONOMER

15. UDP-N-acetyl-D-glucosamine:N-acetyl-alpha-D-muramyl(oyl-L-Ala-gamma-D-Glu-L-Lys-D-Ala-D-Ala)-diphosphoundecaprenol 4-beta-N-acetylglucosaminlytransferase, EC 2.4.1.227
   H(+) + undecaprenyldiphosphonato-N-acetyl-(N-acetylglucosaminyl)muramoyl-L-alanyl-gamma-D-glutamyl-L-lysyl-D-alanyl-D-alanine + UDP <-> undecaprenyldiphosphonato-N-acetylmuramoyl-L-alanyl-D-gamma-glutamyl-L-lysyl-D-alanyl-D-alanine + UDP-N-acetyl-alpha-D-glucosamine(2-)  (intracellular)
   Genes: SMU_549 or MetaCyc_GC7Z_541_MONOMER

16. L-alanyl-tRNA:undecaprenyl-diphospho-N-acetylmuramoyl-(N-acetylglucosamine)-L-alanyl-gamma-D-glutamyl-L-lysyl-(L-alanyl)-D-alanyl-D-alanine alanyltransferase, EC 2.3.2.-
   Undecaprenyl-diphospho-N-acetylmuramoyl-(N-acetylglucosamine)-L-alanyl-gamma-D-glutamyl-L-lysyl-(L-alanyl-L-alanyl)-D-alanyl-D-alanine + tRNA(Ala) <-> Undecaprenyl-diphospho-N-acetylmuramoyl-(N-acetylglucosamine)-L-alanyl-gamma-D-glutamyl-L-lysyl-(L-alanyl)-D-alanyl-D-alanine + Ala-tRNA(Ala)  (intracellular)
   Genes: SMU_716

17. L-alanyl-tRNA:undecaprenyl-diphospho-N-acetylmuramoyl-(N-acetylglucosamine)-L-alanyl-gamma-D-glutamyl-L-lysyl-D-alanyl-D-alanine N6-alanyltransferase, EC 2.3.2.10
   undecaprenyldiphosphonato-N-acetyl-(N-acetylglucosaminyl)muramoyl-L-alanyl-gamma-D-glutamyl-L-lysyl-D-alanyl-D-alanine + Ala-tRNA(Ala) <-> Undecaprenyl-diphospho-N-acetylmuramoyl-(N-acetylglucosamine)-L-alanyl-gamma-D-glutamyl-L-lysyl-(L-alanyl)-D-alanyl-D-alanine + tRNA(Ala)  (intracellular)
   Genes: SMU_717

Genes: SMU_603, MetaCyc_GC7Z_591_MONOMER, SMU_1429, MetaCyc_GC7Z_1348_MONOMER, MetaCyc_GC7Z_1571_MONOMER, SMU_1731, MetaCyc_GC7Z_1619_MONOMER, SMU_548, MetaCyc_GC7Z_540_MONOMER, SMU_599, MetaCyc_GC7Z_588_MONOMER, SMU_1525, SMU_1572, MetaCyc_GC7Z_1430_MONOMER, MetaCyc_GC7Z_1472_MONOMER, SMU_972, MetaCyc_GC7Z_925_MONOMER, SMU_244, MetaCyc_GC7Z_260_MONOMER, SMU_549, MetaCyc_GC7Z_541_MONOMER, SMU_456, SMU_1677, MetaCyc_GC7Z_455_MONOMER, SMU_716, SMU_717